Lactobacillus sp. UMNPBX18 (Tjmoutinho/Lactobacillus): Reactions with no subsystem (part 1 of 2)
Organism: Lactobacillus sp. UMNPBX18
278 reactions and 209 genes.

- H2O + N-Acyl-L-aspartate ⇌ L-Aspartate + Carboxylic acid in the cytosol. N-Acyl-L-aspartate amidohydrolase (EC 3.5.1.15), encoded by 2042029_._3_._peg_._1504.
- H2O + gly-asp-L ⇌ Glycine + L-Aspartate in the cytosol. aminopeptidase (EC 3.4.13.18), encoded by 2042029_._3_._peg_._1304 or 2042029_._3_._peg_._764.
- H2O + Gly-Phe ⇌ Glycine + L-Phenylalanine in the cytosol. Gly-Phe aminopeptidase (EC 3.4.11.2), encoded by 2042029_._3_._peg_._1304 or 2042029_._3_._peg_._764.
- H2O + L-alanylglycine ⇌ Glycine + L-Alanine in the cytosol. aminopeptidase (EC 3.4.13.18), encoded by 2042029_._3_._peg_._1304 or 2042029_._3_._peg_._764.
- H2O + Gly-Tyr ⇌ Glycine + L-Tyrosine in the cytosol. Gly-Try aminopeptidase (EC 3.4.11.2), encoded by 2042029_._3_._peg_._1304 or 2042029_._3_._peg_._764.
- H2O + Gly-Gln ⇌ Glycine + L-Glutamine in the cytosol. aminopeptidase (EC 3.4.13.18), encoded by 2042029_._3_._peg_._1304 or 2042029_._3_._peg_._764.
- H2O + Gly-Cys ⇌ Glycine + L-Cysteine in the cytosol. Gly-Cys aminopeptidase (EC 3.4.11.2), encoded by 2042029_._3_._peg_._1304 or 2042029_._3_._peg_._764.
- H2O + gly-glu-L ⇌ L-Glutamate + Glycine in the cytosol. methionyl aminopeptidase, encoded by 2042029_._3_._peg_._1304 or 2042029_._3_._peg_._764.
- ATP + L-Glutamate + 10-Formyltetrahydrofolate → ADP + Phosphate + H+ + 10-Formyl-THF-L-glutamate in the cytosol. 10-Formyltetrahydrofolate:L-glutamate ligase (ADP-forming) (EC 6.3.2.12, 6.3.2.17), encoded by (2042029_._3_._peg_._1413 or 2042029_._3_._peg_._2206) and (2042029_._3_._peg_._1413 or 2042029_._3_._peg_._2206).
- H2O + ala-L-glu-L ⇌ L-Glutamate + L-Alanine in the cytosol. methionyl aminopeptidase, encoded by 2042029_._3_._peg_._1304 or 2042029_._3_._peg_._764.
- 2-Oxoglutarate + 4-Hydroxy-L-glutamate ⇌ L-Glutamate + 4-Hydroxy-2-oxoglutarate in the cytosol. 4-Hydroxy-L-glutamate:2-oxoglutarate aminotransferase (EC 2.6.1.23), encoded by 2042029_._3_._peg_._1305 or 2042029_._3_._peg_._1953 or 2042029_._3_._peg_._1981.
- ATP + L-Glutamate + H+ ⇌ ADP + L-Glutamyl 1-phosphate in the cytosol. ATP:L-glutamate 1-phosphotransferase (EC 2.7.2.13), encoded by 2042029_._3_._peg_._227.
- 41.2914 ATP + 0.00793966 NAD + 0.00793966 NADP + 0.00793966 CoA + 0.00793966 FAD + 0.00793966 Pyridoxal phosphate + 0.00793966 S-Adenosyl-L-methionine + 0.261005 L-Glutamate + 0.00793966 Heme + 0.00793966 Mn2+ + 0.409331 Glycine + 0.00793966 Zn2+ + 0.267561 L-Alanine + 0.0424026 GTP + 0.323695 L-Lysine + 0.148326 L-Aspartate + 0.00793966 GSH + 0.00793966 Sulfate + 0.193398 L-Arginine + 0.0261242 CTP + 0.261005 L-Glutamine + 0.216753 L-Serine + 0.00793966 TPP + 0.00793966 Cu2+ + 0.113498 L-Methionine + 0.0282247 UTP + 0.00793966 Ca2+ + 0.0544956 L-Tryptophan + 0.176189 L-Phenylalanine + 41.257 H+ + 0.11104 L-Tyrosine + 0.056954 L-Cysteine + 0.00793966 Tetrahydrofolate + 0.00793966 Cl- + 0.34746 L-Leucine + 0.0165425 dATP + 0.00793966 Putrescine + 0.0819482 L-Histidine + 0.161028 L-Proline + 0.148326 L-Asparagine + 0.00793966 Co2+ + 0.307716 L-Valine + 0.186842 L-Threonine + 0.00793966 Calomide + 0.00793966 10-Formyltetrahydrofolate + 0.00793966 K+ + 0.00793966 Riboflavin + 0.0103341 dGTP + 0.00793966 Mg + 0.00793966 Spermidine + 0.270429 L-Isoleucine + 0.00793966 5-Methyltetrahydrofolate + 0.0103341 dCTP + 0.0165425 TTP + 0.00793966 Siroheme + 0.00180606 Bactoprenyl diphosphate + 0.00793966 Fe2+ + 0.00793966 fe3 + 0.00180606 tcam + 0.00793966 ACP + 0.00793966 2-Demethylmenaquinone 8 + 0.00793966 Menaquinone 8 + 0.00858713 phosphatidylethanolamine dioctadecanoyl + 0.00858713 Phosphatidylglycerol dioctadecanoyl + 0.00793966 Ubiquinone-8 + 0.00180606 Peptidoglycan polymer (n subunits) + 0.00180606 glycerol teichoic acid (n=45), linked, unsubstituted + 0.00180606 glycerol teichoic acid (n=45), linked, D-ala substituted + 0.00180606 glycerol teichoic acid (n=45), linked, glucose substituted + 0.00858713 Diisoheptadecanoylphosphatidylethanolamine + 0.00858713 Dianteisoheptadecanoylphosphatidylethanolamine + 0.00858713 Diisoheptadecanoylphosphatidylglycerol + 0.00858713 Dianteisoheptadecanoylphosphatidylglycerol + 0.00180606 Stearoyllipoteichoic acid (n=24), linked, unsubstituted + 0.00180606 Isoheptadecanoyllipoteichoic acid (n=24), linked, unsubstituted + 0.00180606 Anteisoheptadecanoyllipoteichoic acid (n=24), linked, unsubstituted + 0.00180606 Stearoyllipoteichoic acid (n=24), linked, glucose substituted + 0.00180606 Isoheptadecanoyllipoteichoic acid (n=24), linked, glucose substituted + 0.00180606 Anteisoheptadecanoyllipoteichoic acid (n=24), linked, glucose substituted + 0.00180606 Stearoyllipoteichoic acid (n=24), linked, N-acetyl-D-glucosamine + 0.00180606 Isoheptadecanoyllipoteichoic acid (n=24), linked, N-acetyl-D-glucosamine + 0.00180606 Anteisoheptadecanoyllipoteichoic acid (n=24), linked, N-acetyl-D-glucosamine + 0.00180606 Stearoyllipoteichoic acid (n=24), linked, D-alanine substituted + 0.00180606 Isoheptadecanoyllipoteichoic acid (n=24), linked, D-alanine substituted + 0.00180606 Anteisoheptadecanoyllipoteichoic acid (n=24), linked, D-alanine substituted + 0.00858713 Stearoylcardiolipin (B. subtilis) + 0.00858713 Isoheptadecanoylcardiolipin (B. subtilis) + 0.00858713 Anteisoheptadecanoylcardiolipin (B. subtilis) + Protein biosynthesis + DNA replication + RNA transcription → 45.354 H2O + 41.257 ADP + 41.2491 Phosphate + 0.184899 PPi + 0.00793966 Dimethylbenzimidazole + 0.00793966 Cobinamide + Biomass + 0.00793966 apo-ACP + 0.00722423 Peptidoglycan polymer (n-1 subunits) in the cytosol. GramPositiveBiomass auto biomass, no gene assigned.
- Undecaprenyl-diphospho-N-acetylmuramoyl--N-acetylglucosamine-L-ala-D-glu-meso-2-6-diaminopimeloyl-D-ala-D-ala + Peptidoglycan polymer (n-1 subunits) ⇌ Bactoprenyl diphosphate + Peptidoglycan polymer (n subunits) in the cytosol. Peptidoglycan subunit synthesis, encoded by 2042029_._3_._peg_._1265 or 2042029_._3_._peg_._1369.
- Prenol-45n teichoic acid-glucose substituted + Peptidoglycan polymer (n-1 subunits) → H+ + Undecaprenylphosphate + glycerol teichoic acid (n=45), linked, glucose substituted in the cytosol. Teichoic acid (glucose substituted) export (EC 3.6.3.40), no gene assigned.
- Prenol-45n teichoic acid + Peptidoglycan polymer (n-1 subunits) → H+ + Undecaprenylphosphate + glycerol teichoic acid (n=45), linked, unsubstituted in the cytosol. Teichoic acid (unsubstituted) export (EC 3.6.3.40), no gene assigned.
- Prenol-45n teichoic acid-alanine substituted + Peptidoglycan polymer (n-1 subunits) → H+ + Undecaprenylphosphate + glycerol teichoic acid (n=45), linked, D-ala substituted in the cytosol. Teichoic acid (D-alanine substituted) export (EC 3.6.3.40), no gene assigned.
- H2O + ala-L-Thr-L ⇌ L-Alanine + L-Threonine in the cytosol. methionyl aminopeptidase, encoded by 2042029_._3_._peg_._1304 or 2042029_._3_._peg_._764.
- H2O + Ala-Gln ⇌ L-Alanine + L-Glutamine in the cytosol. aminopeptidase (EC 3.4.13.18), encoded by 2042029_._3_._peg_._1304 or 2042029_._3_._peg_._764.
- H2O + ala-L-asp-L ⇌ L-Alanine + L-Aspartate in the cytosol. aminopeptidase (EC 3.4.13.18), encoded by 2042029_._3_._peg_._1304 or 2042029_._3_._peg_._764.
- H2O + Ala-His ⇌ L-Alanine + L-Histidine in the cytosol. aminopeptidase (EC 3.4.13.18), encoded by 2042029_._3_._peg_._1304 or 2042029_._3_._peg_._764.
- H2O + H+ + met-L-ala-L ⇌ L-Alanine + L-Methionine in the cytosol. methionyl aminopeptidase, encoded by 2042029_._3_._peg_._1304 or 2042029_._3_._peg_._764.
- H2O + Gly-Met ⇌ Glycine + L-Methionine in the cytosol. aminopeptidase (EC 3.4.13.18), encoded by 2042029_._3_._peg_._1304 or 2042029_._3_._peg_._764.
- H2O + Gly-Leu ⇌ Glycine + L-Leucine in the cytosol. Gly-Leu aminopeptidase (EC 3.4.11.2), encoded by 2042029_._3_._peg_._1304 or 2042029_._3_._peg_._764.
- H2O + Glycodeoxycholate ⇌ Glycine + Deoxycholate in the cytosol. Glycodeoxycholate amidohydrolase (EC 3.5.1.24), encoded by 2042029_._3_._peg_._1287 or 2042029_._3_._peg_._333.
- H2O + gly-asn-L ⇌ Glycine + L-Asparagine in the cytosol. methionyl aminopeptidase, encoded by 2042029_._3_._peg_._1304 or 2042029_._3_._peg_._764.
- H2O + Taurodeoxycholate ⇌ Taurine + Deoxycholate in the cytosol. Taurodeoxycholate amidohydrolase (EC 3.5.1.24), encoded by 2042029_._3_._peg_._1287 or 2042029_._3_._peg_._333.
- ATP + L-Tyrosine + L-Cysteine + 1-deoxy-D-xylulose5-phosphate → H2O + CO2 + PPi + AMP + L-Alanine + 2 H+ + 4-Methyl-5--2-phosphoethyl-thiazole + 4-Hydroxy-benzylalcohol in the cytosol. thiazole phosphate synthesis, encoded by 2042029_._3_._peg_._1939.
- H2O + O-Acylcarnitine ⇌ Carboxylic acid + H+ + Carnitine in the cytosol. O-Acylcarnitine acylhydrolase (EC 3.1.1.28), encoded by 2042029_._3_._peg_._1912.
- H2O + Amide ⇌ NH3 + Carboxylic acid in the cytosol. rxn07056 (EC 3.5.1.1, 3.5.1.12, 3.5.1.19), encoded by 2042029_._3_._peg_._1136.
- 24 UDP-glucose + Palmitoyllipoteichoic acid (n=24), linked, unsubstituted ⇌ 24 UDP + Palmitoyllipoteichoic acid (n=24), linked, glucose substituted in the cytosol. palmitoyl-lipoteichoic acid synthesis (n=24), linked, glucose substituted (EC 2.4.1.52), encoded by 2042029_._3_._peg_._361.
- NAD + (S,S)-2,3-Butanediol ⇌ NADH + H+ + (S)-Acetoin in the cytosol. (S,S)-Butane-2,3-diol:NAD+ oxidoreductase, encoded by 2042029_._3_._peg_._1661.
- CoA + Myristoyl-ACP ⇌ Myristoyl-CoA + ACP in the cytosol. [Acyl-carrier-protein] acetyltransferase, encoded by 2042029_._3_._peg_._1576.
- CoA + H+ + Octodecanoyl-ACP ⇌ strcoa + ACP in the cytosol. stearyl-ACP:[acyl-carrier-protein] transferase (EC 2.3.1.3), encoded by 2042029_._3_._peg_._1576.
- CoA + 2 H+ + 13-methyl-tetra-decanoyl-ACP ⇌ fa3coa + ACP in the cytosol. 13-methyl-tetra-decanoyl-ACP:[acyl-carrier-protein] transferase (EC 2.3.1.0), encoded by 2042029_._3_._peg_._1576.
- 2-Methylbutyryl-CoA + ACP ⇌ CoA + H+ + 2-methylbutyryl-ACP in the cytosol. 2-methylbutanoyl-CoA:[acyl-carrier-protein] transferase (EC 2.3.1.0), encoded by 2042029_._3_._peg_._1576.
- Malonyl-acyl-carrierprotein- + 2-methylbutyryl-ACP → CO2 + ACP + 4-methyl-3-oxo-hexanoyl-ACP in the cytosol. 4-methyl-3-oxo-hexanoyl-ACP:malonyl-[acyl-carrier-protein] C-acyltransferase (decarboxylating) (EC 2.3.1.0), encoded by 2042029_._3_._peg_._1574 and 2042029_._3_._peg_._1578.
- Isobutyryl-CoA + ACP ⇌ CoA + H+ + isobutyryl-ACP in the cytosol. 2-methylpropionyl-CoA:[acyl-carrier-protein] transferase (EC 2.3.1.0), encoded by 2042029_._3_._peg_._1576.
- Malonyl-acyl-carrierprotein- + isobutyryl-ACP → CO2 + ACP + 4-methyl-3-oxo-pentanoyl-ACP in the cytosol. 2-methylpropionyl-ACP:malonyl-[acyl-carrier-protein] C-acyltransferase (decarboxylating) (EC 2.3.1.0), encoded by 2042029_._3_._peg_._1574 and 2042029_._3_._peg_._1578.
- CoA + 2 H+ + 14-methyl-hexa-decanoyl-ACP ⇌ fa12coa + ACP in the cytosol. 14-methyl-hexa-decanoyl-ACP:[acyl-carrier-protein] transferase (EC 2.3.1.0), encoded by 2042029_._3_._peg_._1576.
- fa12coa + 1-anteisoheptadecanoyl-sn-glycerol 3-phosphate → CoA + H+ + 1,2-dianteisoheptadecanoyl-sn-glycerol 3-phosphate in the cytosol. anteisoheptadecanoyl-1-acylglycerol-3-phosphate O-acyltransferase (EC 2.3.1.51), no gene assigned.
- ATP + 1,2-Dianteisoheptadecanoyl-sn-glycerol ⇌ ADP + 1,2-dianteisoheptadecanoyl-sn-glycerol 3-phosphate in the cytosol. anteisoheptadecanoyl-Diacylglycerol kinase (EC 2.7.1.107), encoded by 2042029_._3_._peg_._1144.
- CTP + 1,2-dianteisoheptadecanoyl-sn-glycerol 3-phosphate ⇌ PPi + H+ + CDP-1,2-dianteisoheptadecanoylglycerol in the cytosol. anteisoheptadecanoyl-phosphatidate cytidylyltransferase (EC 2.7.7.41), encoded by 2042029_._3_._peg_._387.
- Glycerol-3-phosphate + CDP-1,2-dianteisoheptadecanoylglycerol ⇌ CMP + Dianteisoheptadecanoylphosphatidylglycerophosphate in the cytosol. anteisoheptadecanoyl-CDPdiacylglycerol:sn-glycerol-3-phosphate 3-phosphatidyltransferase (EC 2.7.8.5), encoded by 2042029_._3_._peg_._1402.
- H2O + Dianteisoheptadecanoylphosphatidylglycerophosphate → Phosphate + H+ + Dianteisoheptadecanoylphosphatidylglycerol in the cytosol. anteisoheptadecanoyl-Phosphatidylglycerophosphate phosphohydrolase (EC 3.1.3.27), no gene assigned.
- 2 Dianteisoheptadecanoylphosphatidylglycerol → Glycerol + Anteisoheptadecanoylcardiolipin (B. subtilis) in the cytosol. anteisoheptadecanoyl-cardiolipin synthase, no gene assigned.
- H2O + Glycerophosphoglycerol ⇌ H+ + Glycerol-3-phosphate + Glycerol in the cytosol. Glycerophosphodiester phosphodiesterase (Glycerophosphoglycerol) (EC 3.1.4.46), encoded by 2042029_._3_._peg_._2051.
- Glycerol-3-phosphate + CDP-1,2-diisopentadecanoylglycerol ⇌ CMP + Diisopentadecanoylphosphatidylglycerophosphate in the cytosol. isopentadecanoyl-CDPdiacylglycerol:sn-glycerol-3-phosphate 3-phosphatidyltransferase (EC 2.7.8.5), encoded by 2042029_._3_._peg_._1402.
- Glycerol-3-phosphate + CDP-1,2-dianteisopentadecanoylglycerol ⇌ CMP + Dianteisopentadecanoylphosphatidylglycerophosphate in the cytosol. anteisopentadecanoyl-CDPdiacylglycerol:sn-glycerol-3-phosphate 3-phosphatidyltransferase (EC 2.7.8.5), encoded by 2042029_._3_._peg_._1402.
- Glycerol-3-phosphate + CDP-1,2-dihexadecanoylglycerol ⇌ CMP + Phosphatidylglycerophosphate dihexadecanoyl in the cytosol. Phosphatidylglycerol synthase (n-C16:0) (EC 2.7.8.5), encoded by 2042029_._3_._peg_._1402.
- Glycerol-3-phosphate + CDP-1,2-dioctadec-11-enoylglycerol ⇌ CMP + Phosphatidylglycerophosphate dioctadec-11-enoyl in the cytosol. Phosphatidylglycerol synthase (n-C18:1) (EC 2.7.8.5), encoded by 2042029_._3_._peg_._1402.
- Glycerol-3-phosphate + CDP-1,2-diisohexadecanoylglycerol ⇌ CMP + Diisohexadecanoylphosphatidylglycerophosphate in the cytosol. isohexadecanoyl-CDPdiacylglycerol:sn-glycerol-3-phosphate 3-phosphatidyltransferase (EC 2.7.8.5), encoded by 2042029_._3_._peg_._1402.
- Glycerol-3-phosphate + CDP-1,2-dioctadecanoylglycerol ⇌ CMP + Phosphatidylglycerophosphate dioctadecanoyl in the cytosol. Phosphatidylglycerol synthase (n-C18:0) (EC 2.7.8.5), encoded by 2042029_._3_._peg_._1402.
- Glycerol-3-phosphate + CDP-1,2-ditetradec-7-enoylglycerol ⇌ CMP + Phosphatidylglycerophosphate ditetradec-7-enoyl in the cytosol. Phosphatidylglycerol synthase (n-C14:1) (EC 2.7.8.5), encoded by 2042029_._3_._peg_._1402.
- Glycerol-3-phosphate + CDP-1,2-ditetradecanoylglycerol ⇌ CMP + Phosphatidylglycerophosphate ditetradecanoyl in the cytosol. Phosphatidylglycerol synthase (n-C14:0) (EC 2.7.8.5), encoded by 2042029_._3_._peg_._1402.
- Glycerol-3-phosphate + CDP-1,2-diisoheptadecanoylglycerol ⇌ CMP + Diisoheptadecanoylphosphatidylglycerophosphate in the cytosol. isoheptadecanoyl-CDPdiacylglycerol:sn-glycerol-3-phosphate 3-phosphatidyltransferase (EC 2.7.8.5), encoded by 2042029_._3_._peg_._1402.
- H2O + Diisoheptadecanoylphosphatidylglycerophosphate → Phosphate + H+ + Diisoheptadecanoylphosphatidylglycerol in the cytosol. isoheptadecanoyl-Phosphatidylglycerophosphate phosphohydrolase (EC 3.1.3.27), no gene assigned.
- 2 Diisoheptadecanoylphosphatidylglycerol → Glycerol + Isoheptadecanoylcardiolipin (B. subtilis) in the cytosol. isoheptadecanoyl-cardiolipin synthase, no gene assigned.
- Glycerol-3-phosphate + CDP-1,2-diisotetradecanoylglycerol ⇌ CMP + Diisotetradecanoylphosphatidylglycerophosphate in the cytosol. isotetradecanoyl-CDPdiacylglycerol:sn-glycerol-3-phosphate 3-phosphatidyltransferase (EC 2.7.8.5), encoded by 2042029_._3_._peg_._1402.
- Glycerol-3-phosphate + CDP-1,2-didodecanoylglycerol ⇌ CMP + Phosphatidylglycerophosphate didodecanoyl in the cytosol. Phosphatidylglycerol synthase (n-C12:0) (EC 2.7.8.5), encoded by 2042029_._3_._peg_._1402.
- Glycerol-3-phosphate + CDP-1,2-dihexadec-9-enoylglycerol ⇌ CMP + Phosphatidylglycerophosphate dihexadec-9-enoyl in the cytosol. Phosphatidylglycerol synthase (n-C16:1) (EC 2.7.8.5), encoded by 2042029_._3_._peg_._1402.
- Glycerol-3-phosphate + fa11coa → CoA + 1-isoheptadecanoyl-sn-glycerol 3-phosphate in the cytosol. isoheptadecanoyl-glycerol-3-phosphate O-acyltransferase (EC 2.3.1.15), no gene assigned.
- fa11coa + 1-isoheptadecanoyl-sn-glycerol 3-phosphate → CoA + H+ + 1,2-diisoheptadecanoyl-sn-glycerol 3-phosphate in the cytosol. isoheptadecanoyl-1-acylglycerol-3-phosphate O-acyltransferase (EC 2.3.1.51), no gene assigned.
- ATP + 1,2-Diisoheptadecanoyl-sn-glycerol ⇌ ADP + 1,2-diisoheptadecanoyl-sn-glycerol 3-phosphate in the cytosol. isoheptadecanoyl-Diacylglycerol kinase (EC 2.7.1.107), encoded by 2042029_._3_._peg_._1144.
- CTP + 1,2-diisoheptadecanoyl-sn-glycerol 3-phosphate ⇌ PPi + H+ + CDP-1,2-diisoheptadecanoylglycerol in the cytosol. isoheptadecanoyl-phosphatidate cytidylyltransferase (EC 2.7.7.41), encoded by 2042029_._3_._peg_._387.
- L-Serine + CDP-1,2-diisoheptadecanoylglycerol → CMP + 2 H+ + Diisoheptadecanoylphosphatidylserine in the cytosol. isoheptadecanoyl-CDPdiacylglycerol-serine O-phosphatidyltransferase (EC 2.7.8.8), no gene assigned.
- 2 H+ + Diisoheptadecanoylphosphatidylserine → CO2 + Diisoheptadecanoylphosphatidylethanolamine in the cytosol. isoheptadecanoyl-phosphatidylserine decarboxylase (EC 4.1.1.65), no gene assigned.
- Glycerol-3-phosphate + fa12coa → CoA + 1-anteisoheptadecanoyl-sn-glycerol 3-phosphate in the cytosol. anteisoheptadecanoyl-glycerol-3-phosphate O-acyltransferase (EC 2.3.1.15), no gene assigned.
- 2 H+ + Glycerol-3-phosphate + ocdca → H2O + 2-octadecanoyl-sn-glycerol 3-phosphate in the cytosol. Lysophospholipase L2 (2-acylglycerophosphotidate, n-C18:0) (EC 3.1.1.5), no gene assigned.
- H+ + ocdca + 2-octadecanoyl-sn-glycerol 3-phosphate → H2O + 1,2-dioctadecanoyl-sn-glycerol 3-phosphate in the cytosol. Phospholipase A1 (phosphatidate, n-C18:0) (periplasm) (EC 3.1.1.32), no gene assigned.
- CTP + 1,2-dioctadecanoyl-sn-glycerol 3-phosphate ⇌ PPi + H+ + CDP-1,2-dioctadecanoylglycerol in the cytosol. CDP-diacylglycerol synthetase (n-C18:0) (EC 2.7.7.41), encoded by 2042029_._3_._peg_._387.
- ATP + 1,2-Diacyl-sn-glycerol dioctadecanoyl ⇌ ADP + 1,2-dioctadecanoyl-sn-glycerol 3-phosphate in the cytosol. diacylglycerol kinase (n-C18:0) (EC 2.7.1.107), encoded by 2042029_._3_._peg_._1144.
- L-Serine + CDP-1,2-dianteisoheptadecanoylglycerol → CMP + 2 H+ + Dianteisoheptadecanoylphosphatidylserine in the cytosol. anteisoheptadecanoyl-CDPdiacylglycerol-serine O-phosphatidyltransferase (EC 2.7.8.8), no gene assigned.
- 2 H+ + Dianteisoheptadecanoylphosphatidylserine → CO2 + Dianteisoheptadecanoylphosphatidylethanolamine in the cytosol. anteisoheptadecanoyl-phosphatidylserine decarboxylase (EC 4.1.1.65), no gene assigned.
- CoA + 2 H+ + 12-methyl-tetra-decanoyl-ACP ⇌ fa4coa + ACP in the cytosol. 12-methyl-tetra-decanoyl-ACP:[acyl-carrier-protein] transferase (EC 2.3.1.0), encoded by 2042029_._3_._peg_._1576.
- CoA + 2 H+ + 12-methyl-tridecanoyl-ACP ⇌ fa1coa + ACP in the cytosol. 12-methyl-tridecanoyl-ACP:[acyl-carrier-protein] transferase (EC 2.3.1.0), encoded by 2042029_._3_._peg_._1576.
- CoA + 2 H+ + 15-methyl-hexa-decanoyl-ACP ⇌ fa11coa + ACP in the cytosol. 15-methyl-hexa-decanoyl-ACP:[acyl-carrier-protein] transferase (EC 2.3.1.0), encoded by 2042029_._3_._peg_._1576.
- CoA + 2 H+ + 14-methyl-pentadecanoyl-ACP ⇌ fa6coa + ACP in the cytosol. 14-methyl-pentadecanoyl-ACP:[acyl-carrier-protein] transferase (EC 2.3.1.0), encoded by 2042029_._3_._peg_._1576.
- Isovaleryl-CoA + ACP ⇌ CoA + H+ + isovaleryl-ACP in the cytosol. 3-methylbutanoyl-CoA:[acyl-carrier-protein] transferase (EC 2.3.1.0), encoded by 2042029_._3_._peg_._1576.
- Malonyl-acyl-carrierprotein- + isovaleryl-ACP → CO2 + ACP + 5-methyl-3-oxo-hexanoyl-ACP in the cytosol. 3-methylbutanoyl-ACP:malonyl-[acyl-carrier-protein] C-acyltransferase (decarboxylating) (EC 2.3.1.0), encoded by 2042029_._3_._peg_._1574 and 2042029_._3_._peg_._1578.
- NADPH + H+ + 5-methyl-3-oxo-hexanoyl-ACP → NADP + 5-methyl-3-hydroxy-hexanoyl-ACP in the cytosol. 5-methyl-3-oxo-hexanoyl-ACP:NADP+ oxidoreductase (EC 1.1.1.0), no gene assigned.
- 5-methyl-3-hydroxy-hexanoyl-ACP → H2O + 5-methyl-trans-hex-2-enoyl-ACP in the cytosol. 5-methyl-3-hydroxy-hexanoyl-ACP hydro-lyase (EC 4.2.1.0), no gene assigned.
- NADH + H+ + 5-methyl-trans-hex-2-enoyl-ACP → NAD + 5-methyl-hexanoyl-ACP in the cytosol. 5-methyl-trans-hex-2-enoyl-ACP:NAD+ oxidoreductase (A-specific) (EC 1.3.1.0), encoded by 2042029_._3_._peg_._1568.
- Malonyl-acyl-carrierprotein- + 5-methyl-hexanoyl-ACP → CO2 + ACP + 7-methyl-3-oxo-octanoyl-ACP in the cytosol. 5-methyl-hexanoyl-ACP:malonyl-[acyl-carrier-protein] C-acyltransferase (decarboxylating) (EC 2.3.1.0), encoded by 2042029_._3_._peg_._1574 and 2042029_._3_._peg_._1578.
- NADPH + H+ + 7-methyl-3-oxo-octanoyl-ACP → NADP + 7-methyl-3-hydroxy-octanoyl-ACP in the cytosol. 7-methyl-3-oxo-octanoyl-ACP:NADP+ oxidoreductase (EC 1.1.1.0), no gene assigned.
- 7-methyl-3-hydroxy-octanoyl-ACP → H2O + 7-methyl-trans-oct-2-enoyl-ACP in the cytosol. 7-methyl-3-hydroxy-octanoyl-ACP hydro-lyase (EC 4.2.1.0), no gene assigned.
- NADH + H+ + 7-methyl-trans-oct-2-enoyl-ACP → NAD + 7-methyl-octanoyl-ACP in the cytosol. 7-methyl-trans-oct-2-enoyl-ACP:NAD+ oxidoreductase (A-specific) (EC 1.3.1.0), encoded by 2042029_._3_._peg_._1568.
- Malonyl-acyl-carrierprotein- + 7-methyl-octanoyl-ACP → CO2 + ACP + 9-methyl-3-oxo-decanoyl-ACP in the cytosol. 7-methyl-octanoyl-ACP:malonyl-[acyl-carrier-protein] C-acyltransferase (decarboxylating) (EC 2.3.1.0), encoded by 2042029_._3_._peg_._1574 and 2042029_._3_._peg_._1578.
- NADPH + H+ + 9-methyl-3-oxo-decanoyl-ACP → NADP + 9-methyl-3-hydroxy-decanoyl-ACP in the cytosol. 9-methyl-3-oxo-decanoyl-ACP:NADP+ oxidoreductase (EC 1.1.1.0), no gene assigned.
- 9-methyl-3-hydroxy-decanoyl-ACP → H2O + 9-methyl-trans-dec-2-enoyl-ACP in the cytosol. 9-methyl-3-hydroxy-decanoyl-ACP hydro-lyase (EC 4.2.1.0), no gene assigned.
- NADH + H+ + 9-methyl-trans-dec-2-enoyl-ACP → NAD + 9-methyl-decanoyl-ACP in the cytosol. 9-methyl-trans-dec-2-enoyl-ACP:NAD+ oxidoreductase (A-specific) (EC 1.3.1.0), encoded by 2042029_._3_._peg_._1568.
- Malonyl-acyl-carrierprotein- + 9-methyl-decanoyl-ACP → CO2 + ACP + 11-methyl-3-oxo-dodecanoyl-ACP in the cytosol. 9-methyl-decanoyl-ACP:malonyl-[acyl-carrier-protein] C-acyltransferase (decarboxylating) (EC 2.3.1.0), encoded by 2042029_._3_._peg_._1574 and 2042029_._3_._peg_._1578.
- NADPH + H+ + 11-methyl-3-oxo-dodecanoyl-ACP → NADP + 11-methyl-3-hydroxy-dodecanoyl-ACP in the cytosol. 11-methyl-3-oxo-dodecanoyl-ACP:NADP+ oxidoreductase (EC 1.1.1.0), no gene assigned.
- 11-methyl-3-hydroxy-dodecanoyl-ACP → H2O + 11-methyl-trans-dodec-2-enoyl-ACP in the cytosol. 11-methyl-3-hydroxy-dodecanoyl-ACP hydro-lyase (EC 4.2.1.0), no gene assigned.
- NADH + H+ + 11-methyl-trans-dodec-2-enoyl-ACP → NAD + 11-methyl-dodecanoyl-ACP in the cytosol. 11-methyl-trans-dodec-2-enoyl-ACP:NAD+ oxidoreductase (A-specific) (EC 1.3.1.0), encoded by 2042029_._3_._peg_._1568.
- Malonyl-acyl-carrierprotein- + 11-methyl-dodecanoyl-ACP → CO2 + ACP + 13-methyl-3-oxo-tetra-decanoyl-ACP in the cytosol. 11-methyl-dodecanoyl-ACP:malonyl-[acyl-carrier-protein] C-acyltransferase (decarboxylating) (EC 2.3.1.0), encoded by 2042029_._3_._peg_._1574 and 2042029_._3_._peg_._1578.
- NADPH + H+ + 13-methyl-3-oxo-tetra-decanoyl-ACP → NADP + 13-methyl-3-hydroxy-tetra-decanoyl-ACP in the cytosol. 13-methyl-3-oxo-tetra-decanoyl-ACP:NADP+ oxidoreductase (EC 1.1.1.0), no gene assigned.
- 13-methyl-3-hydroxy-tetra-decanoyl-ACP → H2O + 13-methyl-trans-tetra-dec-2-enoyl-ACP in the cytosol. 13-methyl-3-hydroxy-tetra-decanoyl-ACP hydro-lyase (EC 4.2.1.0), no gene assigned.
- NADH + H+ + 13-methyl-trans-tetra-dec-2-enoyl-ACP → NAD + 13-methyl-tetra-decanoyl-ACP in the cytosol. 13-methyl-trans-tetra-dec-2-enoyl-ACP:NAD+ oxidoreductase (A-specific) (EC 1.3.1.0), encoded by 2042029_._3_._peg_._1568.
- Malonyl-acyl-carrierprotein- + 13-methyl-tetra-decanoyl-ACP → CO2 + ACP + 15-methyl-3-oxo-hexa-decanoyl-ACP in the cytosol. 13-methyl-tetra-decanoyl-ACP:malonyl-[acyl-carrier-protein] C-acyltransferase (decarboxylating) (EC 2.3.1.0), encoded by 2042029_._3_._peg_._1574 and 2042029_._3_._peg_._1578.
- NADPH + H+ + 15-methyl-3-oxo-hexa-decanoyl-ACP → NADP + 15-methyl-3-hydroxy-hexa-decanoyl-ACP in the cytosol. 15-methyl-3-oxo-hexa-decanoyl-ACP:NADP+ oxidoreductase (EC 1.1.1.0), no gene assigned.
- 15-methyl-3-hydroxy-hexa-decanoyl-ACP → H2O + 15-methyl-trans-hexa-dec-2-enoyl-ACP in the cytosol. 15-methyl-3-hydroxy-hexa-decanoyl-ACP hydro-lyase (EC 4.2.1.0), no gene assigned.
- NADH + H+ + 15-methyl-trans-hexa-dec-2-enoyl-ACP → NAD + 15-methyl-hexa-decanoyl-ACP in the cytosol. 15-methyl-trans-hexa-dec-2-enoyl-ACP:NAD+ oxidoreductase (A-specific) (EC 1.3.1.0), encoded by 2042029_._3_._peg_._1568.
- NADPH + H+ + 4-methyl-3-oxo-hexanoyl-ACP → NADP + 4-methyl-3-hydroxy-hexanoyl-ACP in the cytosol. 4-methyl-3-oxo-hexanoyl-ACP:NADP+ oxidoreductase (EC 1.1.1.0), no gene assigned.
- 4-methyl-3-hydroxy-hexanoyl-ACP → H2O + 4-methyl-trans-hex-2-enoyl-ACP in the cytosol. 4-methyl-3-hydroxy-hexanoyl-ACP hydro-lyase (EC 4.2.1.0), no gene assigned.
- NADH + H+ + 4-methyl-trans-hex-2-enoyl-ACP → NAD + 4-methyl-hexanoyl-ACP in the cytosol. 4-methyl-trans-hex-2-enoyl-ACP:NAD+ oxidoreductase (A-specific) (EC 1.3.1.0), encoded by 2042029_._3_._peg_._1568.
- Malonyl-acyl-carrierprotein- + 4-methyl-hexanoyl-ACP → CO2 + ACP + 6-methyl-3-oxo-octanoyl-ACP in the cytosol. 4-methyl-hexanoyl-ACP:malonyl-[acyl-carrier-protein] C-acyltransferase (decarboxylating) (EC 2.3.1.0), encoded by 2042029_._3_._peg_._1574 and 2042029_._3_._peg_._1578.
- NADPH + H+ + 6-methyl-3-oxo-octanoyl-ACP → NADP + 6-methyl-3-hydroxy-octanoyl-ACP in the cytosol. 6-methyl-3-oxo-octanoyl-ACP:NADP+ oxidoreductase (EC 1.1.1.0), no gene assigned.
- 6-methyl-3-hydroxy-octanoyl-ACP → H2O + 6-methyl-trans-oct-2-enoyl-ACP in the cytosol. 6-methyl-3-hydroxy-octanoyl-ACP hydro-lyase (EC 4.2.1.0), no gene assigned.
- NADH + H+ + 6-methyl-trans-oct-2-enoyl-ACP → NAD + 6-methyl-octanoyl-ACP in the cytosol. 6-methyl-trans-oct-2-enoyl-ACP:NAD+ oxidoreductase (A-specific) (EC 1.3.1.0), encoded by 2042029_._3_._peg_._1568.
- Malonyl-acyl-carrierprotein- + 6-methyl-octanoyl-ACP → CO2 + ACP + 8-methyl-3-oxo-decanoyl-ACP in the cytosol. 6-methyl-octanoyl-ACP:malonyl-[acyl-carrier-protein] C-acyltransferase (decarboxylating) (EC 2.3.1.0), encoded by 2042029_._3_._peg_._1574 and 2042029_._3_._peg_._1578.
- NADPH + H+ + 8-methyl-3-oxo-decanoyl-ACP → NADP + 8-methyl-3-hydroxy-decanoyl-ACP in the cytosol. 8-methyl-3-oxo-decanoyl-ACP:NADP+ oxidoreductase (EC 1.1.1.0), no gene assigned.
- 8-methyl-3-hydroxy-decanoyl-ACP → H2O + 8-methyl-trans-dec-2-enoyl-ACP in the cytosol. 8-methyl-3-hydroxy-decanoyl-ACP hydro-lyase (EC 4.2.1.0), no gene assigned.
- NADH + H+ + 8-methyl-trans-dec-2-enoyl-ACP → NAD + 8-methyl-decanoyl-ACP in the cytosol. 8-methyl-trans-dec-2-enoyl-ACP:NAD+ oxidoreductase (A-specific) (EC 1.3.1.0), encoded by 2042029_._3_._peg_._1568.
- Malonyl-acyl-carrierprotein- + 8-methyl-decanoyl-ACP → CO2 + ACP + 10-methyl-3-oxo-dodecanoyl-ACP in the cytosol. 8-methyl-decanoyl-ACP:malonyl-[acyl-carrier-protein] C-acyltransferase (decarboxylating) (EC 2.3.1.0), encoded by 2042029_._3_._peg_._1574 and 2042029_._3_._peg_._1578.
- NADPH + H+ + 10-methyl-3-oxo-dodecanoyl-ACP → NADP + 10-methyl-3-hydroxy-dodecanoyl-ACP in the cytosol. 10-methyl-3-oxo-dodecanoyl-ACP:NADP+ oxidoreductase (EC 1.1.1.0), no gene assigned.
- 10-methyl-3-hydroxy-dodecanoyl-ACP → H2O + 10-methyl-trans-dodec-2-enoyl-ACP in the cytosol. 10-methyl-3-hydroxy-dodecanoyl-ACP hydro-lyase (EC 4.2.1.0), no gene assigned.
- NADH + H+ + 10-methyl-trans-dodec-2-enoyl-ACP → NAD + 10-methyl-dodecanoyl-ACP in the cytosol. 10-methyl-trans-dodec-2-enoyl-ACP:NAD+ oxidoreductase (A-specific) (EC 1.3.1.0), encoded by 2042029_._3_._peg_._1568.
- Malonyl-acyl-carrierprotein- + 10-methyl-dodecanoyl-ACP → CO2 + ACP + 12-methyl-3-oxo-tetra-decanoyl-ACP in the cytosol. 10-methyl-dodecanoyl-ACP:malonyl-[acyl-carrier-protein] C-acyltransferase (decarboxylating) (EC 2.3.1.0), encoded by 2042029_._3_._peg_._1574 and 2042029_._3_._peg_._1578.
- NADPH + H+ + 12-methyl-3-oxo-tetra-decanoyl-ACP → NADP + 12-methyl-3-hydroxy-tetra-decanoyl-ACP in the cytosol. 12-methyl-3-oxo-tetra-decanoyl-ACP:NADP+ oxidoreductase (EC 1.1.1.0), no gene assigned.
- 12-methyl-3-hydroxy-tetra-decanoyl-ACP → H2O + 12-methyl-trans-tetra-dec-2-enoyl-ACP in the cytosol. 12-methyl-3-hydroxy-tetra-decanoyl-ACP hydro-lyase (EC 4.2.1.0), no gene assigned.
- NADH + H+ + 12-methyl-trans-tetra-dec-2-enoyl-ACP → NAD + 12-methyl-tetra-decanoyl-ACP in the cytosol. 12-methyl-trans-tetra-dec-2-enoyl-ACP:NAD+ oxidoreductase (A-specific) (EC 1.3.1.0), encoded by 2042029_._3_._peg_._1568.
- Malonyl-acyl-carrierprotein- + 12-methyl-tetra-decanoyl-ACP → CO2 + ACP + 14-methyl-3-oxo-hexa-decanoyl-ACP in the cytosol. 12-methyl-tetra-decanoyl-ACP:malonyl-[acyl-carrier-protein] C-acyltransferase (decarboxylating) (EC 2.3.1.0), encoded by 2042029_._3_._peg_._1574 and 2042029_._3_._peg_._1578.
- NADPH + H+ + 14-methyl-3-oxo-hexa-decanoyl-ACP → NADP + 14-methyl-3-hydroxy-hexa-decanoyl-ACP in the cytosol. 14-methyl-3-oxo-hexa-decanoyl-ACP:NADP+ oxidoreductase (EC 1.1.1.0), no gene assigned.
- 14-methyl-3-hydroxy-hexa-decanoyl-ACP → H2O + 14-methyl-trans-hexa-dec-2-enoyl-ACP in the cytosol. 14-methyl-3-hydroxy-hexa-decanoyl-ACP hydro-lyase (EC 4.2.1.0), no gene assigned.
- NADH + H+ + 14-methyl-trans-hexa-dec-2-enoyl-ACP → NAD + 14-methyl-hexa-decanoyl-ACP in the cytosol. 14-methyl-trans-hexa-dec-2-enoyl-ACP:NAD+ oxidoreductase (A-specific) (EC 1.3.1.0), encoded by 2042029_._3_._peg_._1568.
- → DNA replication in the cytosol. DNA replication, encoded by (2042029_._3_._peg_._1074 or 2042029_._3_._peg_._701) and (2042029_._3_._peg_._703 or 2042029_._3_._peg_._73) and 2042029_._3_._peg_._1112 and 2042029_._3_._peg_._1118 and 2042029_._3_._peg_._1156 and 2042029_._3_._peg_._1161 and 2042029_._3_._peg_._1162 and 2042029_._3_._peg_._1171 and 2042029_._3_._peg_._1185 and 2042029_._3_._peg_._1188 and 2042029_._3_._peg_._1189 and 2042029_._3_._peg_._1531 and 2042029_._3_._peg_._336 and 2042029_._3_._peg_._734 and 2042029_._3_._peg_._749 and 2042029_._3_._peg_._75 and 2042029_._3_._peg_._76 and 2042029_._3_._peg_._79 and 2042029_._3_._peg_._80.
- ATP + Guanidinoethyl methyl phosphate ⇌ ADP + H+ + N'-Phosphoguanidinoethyl methyl phosphate in the cytosol. ATP:guanidinoethyyl-methyl-phosphate phosphotransferase (EC 2.7.3.7), encoded by 2042029_._3_._peg_._1107.
- Succinylbenzoyl-CoA → CoA + 1-4-Dihydroxy-2-naphthoate in the cytosol. O-Succinylbenzoyl-CoA 1,4-dihydroxy-2-naphthoate-lyase (EC 4.1.3.36), encoded by 2042029_._3_._peg_._1206.
- ATP + H+ + ribose-5-phosphate ⇌ ADP + Ribose 1,5-bisphosphate in the cytosol. ATP:D-ribose-5-phosphate 1-phosphotransferase (EC 2.7.1.18), encoded by 2042029_._3_._peg_._2263.
- 24 UDP-glucose + Isopentadecanoyllipoteichoic acid (n=24), linked, unsubstituted ⇌ 24 UDP + Isopentadecanoyllipoteichoic acid (n=24), linked, glucose substituted in the cytosol. isopentadecanoyl-lipoteichoic acid synthesis (n=24), linked, glucose substituted (EC 2.4.1.52), encoded by 2042029_._3_._peg_._361.
- CMP-N-acetylneuraminate + GT1a ⇌ CMP + H+ + GQ1 in the cytosol. rxn03463 (EC 2.4.99.8), encoded by 2042029_._3_._peg_._757.
- H2O + LACT ⇌ D-Glucose + Galactose in the cytosol. Lactose galactohydrolase (EC 3.2.1.108, 3.2.1.23), encoded by 2042029_._3_._peg_._1779 or 2042029_._3_._peg_._2086 or 2042029_._3_._peg_._1778 or 2042029_._3_._peg_._2086.
- H2O + Maltopentaose ⇌ D-Glucose + Maltotetraose in the cytosol. Maltodextrin glucosidase (maltopentaose), encoded by 2042029_._3_._peg_._2214.
- H2O + Maltohexaose ⇌ D-Glucose + Maltopentaose in the cytosol. Maltodextrin glucosidase (maltohexaose), encoded by 2042029_._3_._peg_._2214.
- H2O + Maltotetraose ⇌ D-Glucose + Amylotriose in the cytosol. Maltodextrin glucosidase (maltotetraose), encoded by 2042029_._3_._peg_._2214.
- D-Glucose ⇌ D-Fructose in the cytosol. D-glucose aldose-ketose-isomerase (EC 5.3.1.5), encoded by 2042029_._3_._peg_._1663 or 2042029_._3_._peg_._786.
- ATP + D-Fructose ⇌ ADP + H+ + D-fructose-6-phosphate in the cytosol. ATP:D-fructose 6-phosphotransferase (EC 2.7.1.1, 2.7.1.4), encoded by 2042029_._3_._peg_._133.
- ITP + D-fructose-6-phosphate ⇌ H+ + IDP + D-fructose-1,6-bisphosphate in the cytosol. ITP:D-fructose-6-phosphate 1-phosphotransferase (EC 2.7.1.11), encoded by 2042029_._3_._peg_._1286 or 2042029_._3_._peg_._142.
- UTP + D-fructose-6-phosphate ⇌ UDP + H+ + D-fructose-1,6-bisphosphate in the cytosol. UTP:D-fructose-6-phosphate 1-phosphotransferase (EC 2.7.1.11), encoded by 2042029_._3_._peg_._1286 or 2042029_._3_._peg_._142.